Pentose phosphate pathway in Pyrococcus horikoshii (strain ATCC 700860 / DSM 12428 / JCM 9974 / NBRC 100139 / OT-3)
Subsystem of Path2Models BMID000000141033, a genome-scale metabolic model of Pyrococcus horikoshii (strain ATCC 700860 / DSM 12428 / JCM 9974 / NBRC 100139 / OT-3). It holds 18 reactions and 26 genes.
The model assigns no subsystems; reactions are grouped by the KEGG pathway of their KEGG reaction, so a group may be only a fragment of its pathway. Arrows are two-way because the pipeline did not curate directions.

reaction | equation | compartment | EC | gene rule | PMID
MNXR2184_i: D-fructose-1,6-bisphosphate D-glyceraldehyde-3-phosphate-lyase (glycerone-phosphate-forming) | D-fructofuranose 1,6-bisphosphate(4-) <-> D-glyceraldehyde 3-phosphate + glycerone phosphate | intracellular | 4.1.2.13 | fba [PH0082] or fbp [PH0759] or MetaCyc_GJWR_85_MONOMER | -
MNXR6972_i: D-glyceraldehyde 3-phosphate:NADP+ oxidoreductase | H2O + NADP(+) + D-glyceraldehyde 3-phosphate <-> 2 H(+) + 3-phospho-D-glycerate + NADPH | intracellular | 1.2.1.9 | PH_RS00165 [PH0028] or gor [PH0457] or PH_RS04215 [PH0892] or aor [PH1019] or for [PH1274] | -
MNXR39683_i: D-Fructose-1,6-bisphosphate 1-phosphohydrolase | H2O + D-fructofuranose 1,6-bisphosphate(4-) <-> beta-D-fructofuranose 6-phosphate(2-) + phosphate | intracellular | 3.1.3.11 | fbp [PH0759] or PH_RS02770 [PH0589] or pfkC [PH1645] or MetaCyc_GJWR_1898_MONOMER | -
MNXR35757_i: alpha-D-Glucose 6-phosphate ketol-isomerase | beta-D-fructofuranose 6-phosphate(2-) <-> alpha-D-glucose 6-phosphate(2-) | intracellular | 5.3.1.9 | pgiA [PH1956] or MetaCyc_GJWR_1962_MONOMER | -
MNXR6501_i: alpha-D-Glucose 6-phosphate ketol-isomerase | alpha-D-glucose 6-phosphate(2-) <-> beta-D-glucose 6-phosphate(2-) | intracellular | 5.1.3.15, 5.3.1.9 | pgiA [PH1956] | -
MNXR39702_i: ADP:D-fructose-6-phosphate 1-phosphotransferase | H(+) + AMP + D-fructofuranose 1,6-bisphosphate(4-) <-> ADP + beta-D-fructofuranose 6-phosphate(2-) | intracellular | 2.7.1.146 | PH_RS02770 [PH0589] or pfkC [PH1645] or fbp [PH0759] or MetaCyc_GJWR_585_MONOMER or MetaCyc_GJWR_1646_MONOMER | -
MNXR36673_i: D-arabino-hex-3-ulose-6-phosphate isomerase | beta-D-fructofuranose 6-phosphate(2-) <-> D-arabino-hex-3-ulose 6-phosphate(2-) | intracellular | 5.3.1.27 | hxlAB [PH1938] | -
MNXR5933_i: D-arabino-hex-3-ulose-6-phosphate formaldehyde-lyase (D-ribulose-5-phosphate-forming) | D-ribulose 5-phosphate(2-) + formaldehyde <-> D-arabino-hex-3-ulose 6-phosphate(2-) | intracellular | 4.1.2.-, 4.1.2.43 | hxlAB [PH1938] or MetaCyc_GJWR_1944_MONOMER | -
MNXR39694_i: ATP:D-fructose-6-phosphate 1-phosphotransferase | H(+) + D-fructofuranose 1,6-bisphosphate(4-) + ADP <-> ATP + beta-D-fructofuranose 6-phosphate(2-) | intracellular | 2.7.1.11 | PH_RS02770 [PH0589] or fbp [PH0759] or pfkC [PH1645] | -
MNXR55861_i: ATP:D-ribose-5-phosphate diphosphotransferase | H(+) + AMP + 5-phosphoribosyl diphosphate <-> ATP + D-ribose 5-phosphate | intracellular | 2.7.6.1 | PH_RS09105 [PH1923] or MetaCyc_GJWR_1929_MONOMER | -
MNXR55894_i: D-ribose-5-phosphate aldose-ketose-isomerase | D-ribulose 5-phosphate(2-) <-> D-ribose 5-phosphate | intracellular | 5.3.1.20, 5.3.1.6 | rpiA [PH1375] or MetaCyc_GJWR_1382_MONOMER | -
MNXR55844_i: D-Ribose 1,5-phosphomutase | alpha-D-ribose 1-phosphate(2-) <-> D-ribose 5-phosphate | intracellular | 5.4.2.2, 5.4.2.7 | glmM [PH0923] | -
MNXR2757_i: ATP:(R)-glycerate 2-phosphotransferase | H(+) + 2-phospho-D-glycerate + ADP <-> D-glycerate + ATP | intracellular | 2.7.1.165, 2.7.1.31 | PH_RS02315 [PH0495] or MetaCyc_GJWR_145_MONOMER | -
MNXR18225_i: glyceraldehyde ferredoxin oxidoreductase | H(+) + reduced ferredoxin + D-glycerate <-> oxidized ferredoxin + H2O + D-glyceraldehyde | intracellular | 1.2.7.5 | PH_RS00165 [PH0028] or PH_RS04215 [PH0892] or aor [PH1019] or for [PH1274] | -
MNXR14840_i: beta-D-Glucose:NAD+ 1-oxoreductase | H(+) + NADH(2-) + D-glucono-1,5-lactone <-> beta-D-glucose + NAD(+) | intracellular | 1.1.1.118, 1.1.1.47 | PH_RS08530 [PH1809] | -
MNXR6068_i: beta-D-Glucose:NADP+ 1-oxoreductase | H(+) + D-glucono-1,5-lactone + NADPH <-> beta-D-glucose + NADP(+) | intracellular | 1.1.1.119, 1.1.1.47 | PH_RS08530 [PH1809] or MetaCyc_GJWR_1806_MONOMER | -
MNXR6933_i: beta-D-Glucose:oxygen 1-oxidoreductase | beta-D-glucose + dioxygen <-> hydrogen peroxide + D-glucono-1,5-lactone | intracellular | 1.1.3.4, 1.1.3.5 | PH_RS08530 [PH1809] | -
MNXR5689_i: D-Glucono-1,5-lactone lactonohydrolase | H2O + D-glucono-1,5-lactone <-> H(+) + D-gluconate | intracellular | 3.1.1.17 | - | -